One subsystem of iCN718 strain model 497978.4, a genome-scale metabolic model of Acinetobacter baumannii strain 497978.4: 11 reactions and 18 genes.

1. Tryptophanyl-tRNA synthetase, EC 6.1.1.2
   ATP C10H12N5O13P3 + TRNA(Trp) + L-Tryptophan -> AMP C10H12N5O7P + Diphosphate + L-Tryptophanyl-tRNA(Trp)  (cytosol)
   Genes: ABAYE0788

2. Amidase, EC 3.5.1.4
   H2O + Indole 3 acetamide C10H10N2O <-> Indole 3 acetate C10H8NO2 + Ammonium  (cytosol)
   Genes: ABAYE1700 or ABAYE2422

3. L-Formylkynurenine hydrolase, EC 3.7.1.3
   L Formylkynurenine C11H12N2O4 + H2O <-> L-Alanine + H+ + N-Formylanthranilate  (cytosol)
   Genes: ABAYE1599

4. Kynureninase, EC 3.7.1.3
   L Kynurenine C10H12N2O3 + H2O <-> L-Alanine + Anthranilate + H+  (cytosol)
   Genes: ABAYE1599

5. 3 Hydroxy L kynurenine hydrolase, EC 3.7.1.3
   H2O + 3 Hydroxy L kynurenine C10H12N2O4 <-> 3 Hydroxyanthranilate C7H7NO3 + L-Alanine  (cytosol)
   Genes: ABAYE1599

6. CTLSE
   2 3 Hydroxyanthranilate C7H7NO3 + 2 O2 -> Cinnavalinante + 2 Hydrogen peroxide  (cytosol)
   Genes: ABAYE2270 or ABAYE2342 or ABAYE3366

7. Indole 3 pyruvate decarboxylase, EC 4.1.1.43, 4.1.1.74
   H+ + Indolepyruvate C11H8NO3 <-> CO2 + Indole 3 acetaldehyde C10H9NO  (cytosol)
   Genes: ABAYE1030

8. Aldehyde dehydrogenase (indole-3-acetaldehyde, NAD), EC 1.2.1.3
   H2O + Indole 3 acetaldehyde C10H9NO + NAD+ -> 2 H+ + Indole 3 acetate C10H8NO2 + NADH  (cytosol)
   Genes: ABAYE1028 or ABAYE1460 or ABAYE2333 or ABAYE2837

9. Aldehyde dehydrogenase  indole 3 acetaldehyde  NADP, EC 1.2.1.5
   H2O + Indole 3 acetaldehyde C10H9NO + NADP+ -> 2 H+ + Indole 3 acetate C10H8NO2 + NADPH  (cytosol)
   Genes: ABAYE1028 or ABAYE1460 or ABAYE2333 or ABAYE2837

10. ODH2E
   2 Oxoadipate + CoA + NAD+ -> CO2 + Glutaryl-CoA mitochondria + NADH  (cytosol)
   Genes: ABAYE0780

11. MTFF
   5-Methyltetrahydrofolate + 3-(2-Aminoethyl)-1H-indol-5-ol <-> 5-Formyltetrahydrofolate + H2O + 5-MeOT  (cytosol)
   Genes: ABAYE0624 or ABAYE2481 or ABAYE2566 or ABAYE2771 or ABAYE2871

Subsystem: Tryptophan metabolism